AGORA2 Helicobacter pylori GAMchJs136i: O-glycan degradation
Organism: Helicobacter pylori GAMchJs136i
4 reactions and 1 gene.
Reactions are grouped by the subsystem they have in other AGORA2 strains.

- CMP-N-acetyl-beta-neuraminate(2-) + ganglioside GM1 <-> CMP + GD1b + H+ in the cytoplasm. GD1b synthase, encoded by HMPREF1436_RS08405.
- N-Acetyl-D-galactosaminyl-1,4-beta-N-acetylneuraminyl-2,3-alpha-D- galactosyl-1,4-beta-D-glucosylceramide + CMP-N-acetyl-beta-neuraminate(2-) <-> CMP + GD2 + H+ in the cytoplasm. GD2 synthase, encoded by HMPREF1436_RS08405.
- CMP-N-acetyl-beta-neuraminate(2-) + GT1a <-> CMP + GQ1 + H+ in the cytoplasm. GQ1 synthase, encoded by HMPREF1436_RS08405.
- CMP-N-acetyl-beta-neuraminate(2-) + N-acetylneuraminosyl-D-galactosyl-N-acetyl-D-galactosaminyl-(N-acetylneuraminosyl)-D-galactosyl-D-glucosylceramide dianion <-> CMP + GT1b + H+ in the cytoplasm. GT1b synthase, encoded by HMPREF1436_RS08405.